One subsystem of iRJ1321_auto (svooss/iSO1949_N_oceanica-GEM), a genome-scale metabolic model of an organism or community that the file does not name: 11 reactions and 21 genes.

- UDP-glucuronate <-> UDP-D-galacturonate in the cytoplasm. udp-glucuronate 4-epimerase (EC 5.1.3.6), encoded by Naga_100235g11 or Naga_100235g10 or Naga_100600g1 or Naga_100007g4.
- D-Glucose 1-phosphate + UDP-glucose <-> H+ + Uridine 5-diphosphate + 1,3-beta-D-Glucan in the cytoplasm. 1,3-beta-glucan synthase (EC 2.4.1.34), encoded by Naga_100114g16.
- Maltose <-> alpha,alpha-Trehalose in the chloroplast. maltose alpha-d-glucosyltransferase (EC 5.4.99.16), encoded by Naga_100326g4.
- H2O + Cellobiose -> 2 beta-D-Glucose in the cytoplasm. beta-glucosidase (EC 3.2.1.21), encoded by Naga_100075g15 or Naga_100025g23 or Naga_100069g10 or Naga_100705g2 or Naga_100095g6 or Naga_100007g96.
- beta-D-Glucose + Adenosine diphosphoglucose <-> H+ + Adenosine 5-diphosphate + alpha,alpha-Trehalose in the cytoplasm. alpha,alpha-trehalose synthase (EC 2.4.1.245), encoded by Naga_100326g4.
- H2O + alpha,alpha-Trehalose -> 2 beta-D-Glucose in the cytoplasm. Neutral trehalase (EC 3.2.1.28), encoded by Naga_100023g36 or Naga_100220g5 or Naga_100023g27.
- UDP-glucose + beta-D-Glucose -> H+ + Uridine 5-diphosphate + alpha,alpha-Trehalose in the cytoplasm. trehalose synthase, encoded by Naga_100326g4.
- H2O + Cellobiose -> 2 beta-D-Glucose in the mitochondrion. beta-glucosidase (EC 3.2.1.21), encoded by Naga_100075g15 or Naga_100025g23 or Naga_100069g10 or Naga_100705g2 or Naga_100095g6 or Naga_100007g96.
- alpha-d-glucose 6-phosphate + UDP-glucose -> H+ + Uridine 5-diphosphate + Trehalose 6-phosphate in the cytoplasm. alpha,alpha-trehalose-phosphate synthase (udp-forming) (EC 2.4.1.15), encoded by Naga_100081g15 or Naga_100147g6 or Naga_100023g46.
- H2O + Trehalose 6-phosphate -> Orthophosphate + alpha,alpha-Trehalose in the cytoplasm. trehalose-phosphatase (EC 3.1.3.12), encoded by Naga_100118g7.
- H+ + UDP-glucuronate -> CO2 + UDP-D-xylose in the cytoplasm. udp-glucuronate decarboxylase (EC 4.1.1.35), encoded by Naga_100248g1 or Naga_100982g2.

Genes: Naga_100235g11, Naga_100235g10, Naga_100600g1, Naga_100007g4, Naga_100114g16, Naga_100326g4, Naga_100075g15, Naga_100025g23, Naga_100069g10, Naga_100705g2, Naga_100095g6, Naga_100007g96, Naga_100023g36, Naga_100220g5, Naga_100023g27, Naga_100081g15, Naga_100147g6, Naga_100023g46, Naga_100118g7, Naga_100248g1, Naga_100982g2

Subsystem: Carbohydrate metabolism: Starch and sucrose metabolism